E. coli iJR904 (bioasp/meneco-pp), a genome-scale metabolic model of an organism or community that the file does not name: subsystems with one or two reactions
The model file names no subsystems; reactions are grouped by the subsystem or pathway that their identifiers have in BiGG, VMH, KEGG or MetaCyc, so a group may be only a fragment of its pathway.

Alternate Carbon
1. Aconitate isomerase (spontaneous) (ACONIs), EC 5.3.3.7
   acon-T <-> acon-C  (cytosol)
2. Trans-aconitate methyltransferase (ACONMT), EC 2.1.1.144
   acon-T + S-Adenosyl-L-methionine -> E-3-carboxy-2-pentenedioate 6-methyl ester + S-Adenosyl-L-homocysteine  (cytosol)

Biomass and maintenance functions
1. ATP maintenance requirement (ATPM), EC 3.6.1.15, 3.6.1.3, 3.6.1.5
   ATP C10H12N5O13P3 + H2O -> ADP C10H12N5O10P2 + H+ + Phosphate  (cytosol)
2. Nucleoside-triphosphatase (ATP) (NTP1), EC 3.6.1.15, 3.6.1.3, 3.6.1.5
   ATP C10H12N5O13P3 + H2O -> ADP C10H12N5O10P2 + H+ + Phosphate  (cytosol)

Glycine, serine and threonine metabolism
1. Betaine-aldehyde dehydrogenase (BETALDHx), EC 1.2.1.8
   Betaine aldehyde + H2O + NAD+ -> 2 H+ + Glycine betaine + NADH  (cytosol)

Alternate Carbon and Nitrogen source, Amines and Polyamines Metabolism
1. Betaine-aldehyde dehydrogenase (BETALDHy), EC 1.2.1.8
   Betaine aldehyde + H2O + NADP+ -> 2 H+ + NADPH + Glycine betaine  (cytosol)

ROS Detoxification
1. Catalase (CAT), EC 1.11.1.21, 1.11.1.6
   2 Hydrogen peroxide -> 2 H2O + O2  (cytosol)
2. Superoxide dismutase (SPODM), EC 1.15.1.1
   2 H+ + 2 Superoxide anion -> Hydrogen peroxide + O2  (cytosol)

Sulfite metabolism
1. Cyanide sulfurtransferase (CYANST), EC 2.8.1.1
   Hydrogen cyanide + Thiosulfate -> Sulfite + Thiocyanate + H+  (cytosol)

Glutathione metabolism
1. Glutathione peridoxase (GTHPi), EC 1.11.1.9
   2 Reduced glutathione + Hydrogen peroxide -> 2 H2O + Oxidized glutathione  (cytosol)

Butanoate metabolism
1. HCO3 equilibration reaction (HCO3E), EC 4.2.1.1
   CO2 + H2O <-> H+ + Bicarbonate  (cytosol)

Ubiquinone and other terpenoid-quinone biosynthesis
1. ICHORSi
   Chorismate -> Isochorismate  (cytosol)

Respiration
1. PPKr
   ATP C10H12N5O13P3 + Phosphate <-> ADP C10H12N5O10P2 + Diphosphate  (cytosol)

Sulfur metabolism
1. SULRi
   5 H+ + 3 NADPH + Sulfite -> Hydrogen sulfide + 3 NADP+ + 3 H2O  (cytosol)

Cofactor and Prosthetic Group Metabolism
1. Hydrogen peroxide reductase (thioredoxin) (THIORDXi), EC 1.11.1.15, 1.11.1.16
   Hydrogen peroxide + Reduced thioredoxin -> 2 H2O + Oxidized thioredoxin  (cytosol)

Glycine, serine, alanine, and threonine metabolism
1. THRA2i
   athr-L -> Acetaldehyde + Glycine  (cytosol)

Nucleotides and nucleic acids
1. Uricase (URIC), EC 1.7.3.3
   2 H2O + O2 + Urate C5H4N4O3 -> CO2 + Hydrogen peroxide + Allantoin  (cytosol)